One subsystem of Model Exported from COBRA Toolbox (emilpaulitz/PCM), a genome-scale metabolic model of an organism or community that the file does not name: 5926 reactions and 125 genes (part 37 of 225).

1582. photosystem II, EC 1.10.3.9
   2 H2O, water [chloroplast] + 4 H+, proton [chloroplast] + 4 Photon [chloroplast] + 2 Plastoquinone-9 [chloroplast] + 0.00847227 prot_G00024 [chloroplast] + 0.00585607 prot_G00137 [chloroplast] + 0.00852701 prot_G00232 [chloroplast] + 0.0043989 prot_G00284 [chloroplast] + 0.00411388 prot_G00503 [chloroplast] + 0.00354605 prot_G00579 [chloroplast] + 0.00334461 prot_G00816 [chloroplast] + 0.00747528 prot_G01199 [chloroplast] + 0.0106338 prot_G01365 [chloroplast] + 0.0266649 prot_G01619 [chloroplast] + 0.0170967 prot_G01639 [chloroplast] + 0.0033811 prot_G01664 [chloroplast] + 0.0118793 prot_G01761 [chloroplast] + 0.0144323 prot_P56761 [chloroplast] + 0.00342562 prot_P56779 [chloroplast] + 0.00150243 prot_P56781 [chloroplast] + 0.0025454 prot_P56782 [chloroplast] + 0.00239724 prot_P56790 [chloroplast] + 0.00163125 prot_P60129 [chloroplast] + 0.00139477 prot_P61839 [chloroplast] + 0.00161446 prot_P62095 [chloroplast] + 0.00152104 prot_P62100 [chloroplast] + 0.00138054 prot_P62109 [chloroplast] + 0.00172321 prot_P62113 [chloroplast] -> O2, oxygen [chloroplast] + 4 H+, proton [thylakoidLumen] + 2 Plastoquinol-9 [chloroplast]
   Genes: ATTanz_1_CG10500 and ATTanz_1_CG10930 and ATTanz_1_CG11260 and ATTanz_1_CG12230 and ATTanz_1_1G15490 and ATTanz_1_1G42390 and ATTanz_1_1G59910 and ATTanz_1_1G70640 and ATTanz_1_2G14190 and ATTanz_1_2G29960 and ATTanz_1_3G30260 and ATTanz_1_4G14150 and ATTanz_1_5G66040 and AtCg00070 and AtCg00080 and AtCg00220 and AtCg00270 and AtCg00300 and AtCg00550 and AtCg00560 and AtCg00570 and AtCg00580 and AtCg00690 and AtCg00700
   KEGG R09503; MetaNetX MNXR112923

1583. photosystem II, EC 1.10.3.9
   2 H2O, water [chloroplast] + 4 H+, proton [chloroplast] + 4 Photon [chloroplast] + 2 Plastoquinone-9 [chloroplast] + 0.00847227 prot_G00024 [chloroplast] + 0.00585607 prot_G00137 [chloroplast] + 0.00852701 prot_G00232 [chloroplast] + 0.0043989 prot_G00284 [chloroplast] + 0.00411388 prot_G00503 [chloroplast] + 0.00354605 prot_G00579 [chloroplast] + 0.00334461 prot_G00816 [chloroplast] + 0.00747528 prot_G01199 [chloroplast] + 0.0106338 prot_G01365 [chloroplast] + 0.0162694 prot_G01576 [chloroplast] + 0.0266649 prot_G01619 [chloroplast] + 0.0033811 prot_G01722 [chloroplast] + 0.0118793 prot_G01761 [chloroplast] + 0.0144323 prot_P56761 [chloroplast] + 0.00342562 prot_P56779 [chloroplast] + 0.00150243 prot_P56781 [chloroplast] + 0.0025454 prot_P56782 [chloroplast] + 0.00239724 prot_P56790 [chloroplast] + 0.00163125 prot_P60129 [chloroplast] + 0.00139477 prot_P61839 [chloroplast] + 0.00161446 prot_P62095 [chloroplast] + 0.00152104 prot_P62100 [chloroplast] + 0.00138054 prot_P62109 [chloroplast] + 0.00172321 prot_P62113 [chloroplast] -> O2, oxygen [chloroplast] + 4 H+, proton [thylakoidLumen] + 2 Plastoquinol-9 [chloroplast]
   Genes: ATTanz_1_CG10500 and ATTanz_1_CG10730 and ATTanz_1_CG11460 and ATTanz_1_CG12230 and ATTanz_1_1G15490 and ATTanz_1_1G42390 and ATTanz_1_1G59910 and ATTanz_1_1G70640 and ATTanz_1_2G14190 and ATTanz_1_2G29960 and ATTanz_1_3G30260 and ATTanz_1_4G14150 and ATTanz_1_5G66040 and AtCg00070 and AtCg00080 and AtCg00220 and AtCg00270 and AtCg00300 and AtCg00550 and AtCg00560 and AtCg00570 and AtCg00580 and AtCg00690 and AtCg00700
   KEGG R09503; MetaNetX MNXR112923

1584. photosystem II, EC 1.10.3.9
   2 H2O, water [chloroplast] + 4 H+, proton [chloroplast] + 4 Photon [chloroplast] + 2 Plastoquinone-9 [chloroplast] + 0.00847227 prot_G00024 [chloroplast] + 0.00585607 prot_G00137 [chloroplast] + 0.00852701 prot_G00232 [chloroplast] + 0.0043989 prot_G00284 [chloroplast] + 0.00411388 prot_G00503 [chloroplast] + 0.00354605 prot_G00579 [chloroplast] + 0.00334461 prot_G00816 [chloroplast] + 0.00747528 prot_G01199 [chloroplast] + 0.0106338 prot_G01365 [chloroplast] + 0.0033811 prot_G01568 [chloroplast] + 0.0266649 prot_G01696 [chloroplast] + 0.0170967 prot_G01717 [chloroplast] + 0.0118793 prot_G01761 [chloroplast] + 0.0144323 prot_P56761 [chloroplast] + 0.00342562 prot_P56779 [chloroplast] + 0.00150243 prot_P56781 [chloroplast] + 0.0025454 prot_P56782 [chloroplast] + 0.00239724 prot_P56790 [chloroplast] + 0.00163125 prot_P60129 [chloroplast] + 0.00139477 prot_P61839 [chloroplast] + 0.00161446 prot_P62095 [chloroplast] + 0.00152104 prot_P62100 [chloroplast] + 0.00138054 prot_P62109 [chloroplast] + 0.00172321 prot_P62113 [chloroplast] -> O2, oxygen [chloroplast] + 4 H+, proton [thylakoidLumen] + 2 Plastoquinol-9 [chloroplast]
   Genes: ATTanz_1_CG10590 and ATTanz_1_CG10940 and ATTanz_1_CG11150 and ATTanz_1_CG12230 and ATTanz_1_1G15490 and ATTanz_1_1G42390 and ATTanz_1_1G59910 and ATTanz_1_1G70640 and ATTanz_1_2G14190 and ATTanz_1_2G29960 and ATTanz_1_3G30260 and ATTanz_1_4G14150 and ATTanz_1_5G66040 and AtCg00070 and AtCg00080 and AtCg00220 and AtCg00270 and AtCg00300 and AtCg00550 and AtCg00560 and AtCg00570 and AtCg00580 and AtCg00690 and AtCg00700
   KEGG R09503; MetaNetX MNXR112923

1585. photosystem II, EC 1.10.3.9
   2 H2O, water [chloroplast] + 4 H+, proton [chloroplast] + 4 Photon [chloroplast] + 2 Plastoquinone-9 [chloroplast] + 0.00847227 prot_G00024 [chloroplast] + 0.00585607 prot_G00137 [chloroplast] + 0.00852701 prot_G00232 [chloroplast] + 0.0043989 prot_G00284 [chloroplast] + 0.00411388 prot_G00503 [chloroplast] + 0.00354605 prot_G00579 [chloroplast] + 0.00334461 prot_G00816 [chloroplast] + 0.00747528 prot_G01199 [chloroplast] + 0.0106338 prot_G01365 [chloroplast] + 0.0170967 prot_G01639 [chloroplast] + 0.0266649 prot_G01696 [chloroplast] + 0.0033811 prot_G01740 [chloroplast] + 0.0118793 prot_G01761 [chloroplast] + 0.0144323 prot_P56761 [chloroplast] + 0.00342562 prot_P56779 [chloroplast] + 0.00150243 prot_P56781 [chloroplast] + 0.0025454 prot_P56782 [chloroplast] + 0.00239724 prot_P56790 [chloroplast] + 0.00163125 prot_P60129 [chloroplast] + 0.00139477 prot_P61839 [chloroplast] + 0.00161446 prot_P62095 [chloroplast] + 0.00152104 prot_P62100 [chloroplast] + 0.00138054 prot_P62109 [chloroplast] + 0.00172321 prot_P62113 [chloroplast] -> O2, oxygen [chloroplast] + 4 H+, proton [thylakoidLumen] + 2 Plastoquinol-9 [chloroplast]
   Genes: ATTanz_1_CG10590 and ATTanz_1_CG10930 and ATTanz_1_CG11160 and ATTanz_1_CG12230 and ATTanz_1_1G15490 and ATTanz_1_1G42390 and ATTanz_1_1G59910 and ATTanz_1_1G70640 and ATTanz_1_2G14190 and ATTanz_1_2G29960 and ATTanz_1_3G30260 and ATTanz_1_4G14150 and ATTanz_1_5G66040 and AtCg00070 and AtCg00080 and AtCg00220 and AtCg00270 and AtCg00300 and AtCg00550 and AtCg00560 and AtCg00570 and AtCg00580 and AtCg00690 and AtCg00700
   KEGG R09503; MetaNetX MNXR112923

1586. photosystem II, EC 1.10.3.9
   2 H2O, water [chloroplast] + 4 H+, proton [chloroplast] + 4 Photon [chloroplast] + 2 Plastoquinone-9 [chloroplast] + 0.00847227 prot_G00024 [chloroplast] + 0.00585607 prot_G00137 [chloroplast] + 0.00852701 prot_G00232 [chloroplast] + 0.0043989 prot_G00284 [chloroplast] + 0.00411388 prot_G00503 [chloroplast] + 0.00354605 prot_G00579 [chloroplast] + 0.00334461 prot_G00816 [chloroplast] + 0.00747528 prot_G01199 [chloroplast] + 0.0106338 prot_G01365 [chloroplast] + 0.0162694 prot_G01576 [chloroplast] + 0.0266649 prot_G01696 [chloroplast] + 0.0118793 prot_G01761 [chloroplast] + 0.0033811 prot_G01765 [chloroplast] + 0.0144323 prot_P56761 [chloroplast] + 0.00342562 prot_P56779 [chloroplast] + 0.00150243 prot_P56781 [chloroplast] + 0.0025454 prot_P56782 [chloroplast] + 0.00239724 prot_P56790 [chloroplast] + 0.00163125 prot_P60129 [chloroplast] + 0.00139477 prot_P61839 [chloroplast] + 0.00161446 prot_P62095 [chloroplast] + 0.00152104 prot_P62100 [chloroplast] + 0.00138054 prot_P62109 [chloroplast] + 0.00172321 prot_P62113 [chloroplast] -> O2, oxygen [chloroplast] + 4 H+, proton [thylakoidLumen] + 2 Plastoquinol-9 [chloroplast]
   Genes: ATTanz_1_CG10590 and ATTanz_1_CG10730 and ATTanz_1_CG11360 and ATTanz_1_CG12230 and ATTanz_1_1G15490 and ATTanz_1_1G42390 and ATTanz_1_1G59910 and ATTanz_1_1G70640 and ATTanz_1_2G14190 and ATTanz_1_2G29960 and ATTanz_1_3G30260 and ATTanz_1_4G14150 and ATTanz_1_5G66040 and AtCg00070 and AtCg00080 and AtCg00220 and AtCg00270 and AtCg00300 and AtCg00550 and AtCg00560 and AtCg00570 and AtCg00580 and AtCg00690 and AtCg00700
   KEGG R09503; MetaNetX MNXR112923

1587. photosystem II, EC 1.10.3.9
   2 H2O, water [chloroplast] + 4 H+, proton [chloroplast] + 4 Photon [chloroplast] + 2 Plastoquinone-9 [chloroplast] + 0.00847227 prot_G00024 [chloroplast] + 0.00585607 prot_G00137 [chloroplast] + 0.00852701 prot_G00232 [chloroplast] + 0.0043989 prot_G00284 [chloroplast] + 0.00411388 prot_G00503 [chloroplast] + 0.00354605 prot_G00579 [chloroplast] + 0.00334461 prot_G00816 [chloroplast] + 0.00747528 prot_G01199 [chloroplast] + 0.0106338 prot_G01365 [chloroplast] + 0.0170967 prot_G01601 [chloroplast] + 0.0033811 prot_G01636 [chloroplast] + 0.0266649 prot_G01696 [chloroplast] + 0.0118793 prot_G01761 [chloroplast] + 0.0144323 prot_P56761 [chloroplast] + 0.00342562 prot_P56779 [chloroplast] + 0.00150243 prot_P56781 [chloroplast] + 0.0025454 prot_P56782 [chloroplast] + 0.00239724 prot_P56790 [chloroplast] + 0.00163125 prot_P60129 [chloroplast] + 0.00139477 prot_P61839 [chloroplast] + 0.00161446 prot_P62095 [chloroplast] + 0.00152104 prot_P62100 [chloroplast] + 0.00138054 prot_P62109 [chloroplast] + 0.00172321 prot_P62113 [chloroplast] -> O2, oxygen [chloroplast] + 4 H+, proton [thylakoidLumen] + 2 Plastoquinol-9 [chloroplast]
   Genes: ATTanz_1_CG10590 and ATTanz_1_CG11030 and ATTanz_1_CG11040 and ATTanz_1_CG12230 and ATTanz_1_1G15490 and ATTanz_1_1G42390 and ATTanz_1_1G59910 and ATTanz_1_1G70640 and ATTanz_1_2G14190 and ATTanz_1_2G29960 and ATTanz_1_3G30260 and ATTanz_1_4G14150 and ATTanz_1_5G66040 and AtCg00070 and AtCg00080 and AtCg00220 and AtCg00270 and AtCg00300 and AtCg00550 and AtCg00560 and AtCg00570 and AtCg00580 and AtCg00690 and AtCg00700
   KEGG R09503; MetaNetX MNXR112923

1588. photosystem II, EC 1.10.3.9
   2 H2O, water [chloroplast] + 4 H+, proton [chloroplast] + 4 Photon [chloroplast] + 2 Plastoquinone-9 [chloroplast] + 0.00847227 prot_G00024 [chloroplast] + 0.00585607 prot_G00137 [chloroplast] + 0.00852701 prot_G00232 [chloroplast] + 0.0043989 prot_G00284 [chloroplast] + 0.00411388 prot_G00503 [chloroplast] + 0.00354605 prot_G00579 [chloroplast] + 0.00334461 prot_G00816 [chloroplast] + 0.00747528 prot_G01199 [chloroplast] + 0.0106338 prot_G01365 [chloroplast] + 0.0033811 prot_G01568 [chloroplast] + 0.0266649 prot_G01698 [chloroplast] + 0.0170967 prot_G01717 [chloroplast] + 0.0118793 prot_G01761 [chloroplast] + 0.0144323 prot_P56761 [chloroplast] + 0.00342562 prot_P56779 [chloroplast] + 0.00150243 prot_P56781 [chloroplast] + 0.0025454 prot_P56782 [chloroplast] + 0.00239724 prot_P56790 [chloroplast] + 0.00163125 prot_P60129 [chloroplast] + 0.00139477 prot_P61839 [chloroplast] + 0.00161446 prot_P62095 [chloroplast] + 0.00152104 prot_P62100 [chloroplast] + 0.00138054 prot_P62109 [chloroplast] + 0.00172321 prot_P62113 [chloroplast] -> O2, oxygen [chloroplast] + 4 H+, proton [thylakoidLumen] + 2 Plastoquinol-9 [chloroplast]
   Genes: ATTanz_1_CG10540 and ATTanz_1_CG10940 and ATTanz_1_CG11150 and ATTanz_1_CG12230 and ATTanz_1_1G15490 and ATTanz_1_1G42390 and ATTanz_1_1G59910 and ATTanz_1_1G70640 and ATTanz_1_2G14190 and ATTanz_1_2G29960 and ATTanz_1_3G30260 and ATTanz_1_4G14150 and ATTanz_1_5G66040 and AtCg00070 and AtCg00080 and AtCg00220 and AtCg00270 and AtCg00300 and AtCg00550 and AtCg00560 and AtCg00570 and AtCg00580 and AtCg00690 and AtCg00700
   KEGG R09503; MetaNetX MNXR112923

1589. photosystem II, EC 1.10.3.9
   2 H2O, water [chloroplast] + 4 H+, proton [chloroplast] + 4 Photon [chloroplast] + 2 Plastoquinone-9 [chloroplast] + 0.00847227 prot_G00024 [chloroplast] + 0.00585607 prot_G00137 [chloroplast] + 0.00852701 prot_G00232 [chloroplast] + 0.0043989 prot_G00284 [chloroplast] + 0.00411388 prot_G00503 [chloroplast] + 0.00354605 prot_G00579 [chloroplast] + 0.00334461 prot_G00816 [chloroplast] + 0.00747528 prot_G01199 [chloroplast] + 0.0106338 prot_G01365 [chloroplast] + 0.0170967 prot_G01639 [chloroplast] + 0.0266649 prot_G01698 [chloroplast] + 0.0033811 prot_G01740 [chloroplast] + 0.0118793 prot_G01761 [chloroplast] + 0.0144323 prot_P56761 [chloroplast] + 0.00342562 prot_P56779 [chloroplast] + 0.00150243 prot_P56781 [chloroplast] + 0.0025454 prot_P56782 [chloroplast] + 0.00239724 prot_P56790 [chloroplast] + 0.00163125 prot_P60129 [chloroplast] + 0.00139477 prot_P61839 [chloroplast] + 0.00161446 prot_P62095 [chloroplast] + 0.00152104 prot_P62100 [chloroplast] + 0.00138054 prot_P62109 [chloroplast] + 0.00172321 prot_P62113 [chloroplast] -> O2, oxygen [chloroplast] + 4 H+, proton [thylakoidLumen] + 2 Plastoquinol-9 [chloroplast]
   Genes: ATTanz_1_CG10540 and ATTanz_1_CG10930 and ATTanz_1_CG11160 and ATTanz_1_CG12230 and ATTanz_1_1G15490 and ATTanz_1_1G42390 and ATTanz_1_1G59910 and ATTanz_1_1G70640 and ATTanz_1_2G14190 and ATTanz_1_2G29960 and ATTanz_1_3G30260 and ATTanz_1_4G14150 and ATTanz_1_5G66040 and AtCg00070 and AtCg00080 and AtCg00220 and AtCg00270 and AtCg00300 and AtCg00550 and AtCg00560 and AtCg00570 and AtCg00580 and AtCg00690 and AtCg00700
   KEGG R09503; MetaNetX MNXR112923

1590. photosystem II, EC 1.10.3.9
   2 H2O, water [chloroplast] + 4 H+, proton [chloroplast] + 4 Photon [chloroplast] + 2 Plastoquinone-9 [chloroplast] + 0.00847227 prot_G00024 [chloroplast] + 0.00585607 prot_G00137 [chloroplast] + 0.00852701 prot_G00232 [chloroplast] + 0.0043989 prot_G00284 [chloroplast] + 0.00411388 prot_G00503 [chloroplast] + 0.00354605 prot_G00579 [chloroplast] + 0.00334461 prot_G00816 [chloroplast] + 0.00747528 prot_G01199 [chloroplast] + 0.0106338 prot_G01365 [chloroplast] + 0.0162694 prot_G01576 [chloroplast] + 0.0266649 prot_G01698 [chloroplast] + 0.0118793 prot_G01761 [chloroplast] + 0.0033811 prot_G01765 [chloroplast] + 0.0144323 prot_P56761 [chloroplast] + 0.00342562 prot_P56779 [chloroplast] + 0.00150243 prot_P56781 [chloroplast] + 0.0025454 prot_P56782 [chloroplast] + 0.00239724 prot_P56790 [chloroplast] + 0.00163125 prot_P60129 [chloroplast] + 0.00139477 prot_P61839 [chloroplast] + 0.00161446 prot_P62095 [chloroplast] + 0.00152104 prot_P62100 [chloroplast] + 0.00138054 prot_P62109 [chloroplast] + 0.00172321 prot_P62113 [chloroplast] -> O2, oxygen [chloroplast] + 4 H+, proton [thylakoidLumen] + 2 Plastoquinol-9 [chloroplast]
   Genes: ATTanz_1_CG10540 and ATTanz_1_CG10730 and ATTanz_1_CG11360 and ATTanz_1_CG12230 and ATTanz_1_1G15490 and ATTanz_1_1G42390 and ATTanz_1_1G59910 and ATTanz_1_1G70640 and ATTanz_1_2G14190 and ATTanz_1_2G29960 and ATTanz_1_3G30260 and ATTanz_1_4G14150 and ATTanz_1_5G66040 and AtCg00070 and AtCg00080 and AtCg00220 and AtCg00270 and AtCg00300 and AtCg00550 and AtCg00560 and AtCg00570 and AtCg00580 and AtCg00690 and AtCg00700
   KEGG R09503; MetaNetX MNXR112923

1591. photosystem II, EC 1.10.3.9
   2 H2O, water [chloroplast] + 4 H+, proton [chloroplast] + 4 Photon [chloroplast] + 2 Plastoquinone-9 [chloroplast] + 0.00847227 prot_G00024 [chloroplast] + 0.00585607 prot_G00137 [chloroplast] + 0.00852701 prot_G00232 [chloroplast] + 0.0043989 prot_G00284 [chloroplast] + 0.00411388 prot_G00503 [chloroplast] + 0.00354605 prot_G00579 [chloroplast] + 0.00334461 prot_G00816 [chloroplast] + 0.00721216 prot_G01079 [chloroplast] + 0.0106338 prot_G01365 [chloroplast] + 0.0170967 prot_G01601 [chloroplast] + 0.0266649 prot_G01698 [chloroplast] + 0.0033811 prot_G01740 [chloroplast] + 0.0118793 prot_G01761 [chloroplast] + 0.0144323 prot_P56761 [chloroplast] + 0.00342562 prot_P56779 [chloroplast] + 0.00150243 prot_P56781 [chloroplast] + 0.0025454 prot_P56782 [chloroplast] + 0.00239724 prot_P56790 [chloroplast] + 0.00163125 prot_P60129 [chloroplast] + 0.00139477 prot_P61839 [chloroplast] + 0.00161446 prot_P62095 [chloroplast] + 0.00152104 prot_P62100 [chloroplast] + 0.00138054 prot_P62109 [chloroplast] + 0.00172321 prot_P62113 [chloroplast] -> O2, oxygen [chloroplast] + 4 H+, proton [thylakoidLumen] + 2 Plastoquinol-9 [chloroplast]
   Genes: ATTanz_1_CG10540 and ATTanz_1_CG11030 and ATTanz_1_CG11160 and ATTanz_1_CG12230 and ATTanz_1_1G15490 and ATTanz_1_1G42390 and ATTanz_1_1G59910 and ATTanz_1_1G70640 and ATTanz_1_2G14190 and ATTanz_1_2G29960 and ATTanz_1_3G30260 and ATTanz_1_4G28350 and ATTanz_1_5G66040 and AtCg00070 and AtCg00080 and AtCg00220 and AtCg00270 and AtCg00300 and AtCg00550 and AtCg00560 and AtCg00570 and AtCg00580 and AtCg00690 and AtCg00700
   KEGG R09503; MetaNetX MNXR112923

1592. photosystem II, EC 1.10.3.9
   2 H2O, water [chloroplast] + 4 H+, proton [chloroplast] + 4 Photon [chloroplast] + 2 Plastoquinone-9 [chloroplast] + 0.00847227 prot_G00024 [chloroplast] + 0.00585607 prot_G00137 [chloroplast] + 0.00852701 prot_G00232 [chloroplast] + 0.0043989 prot_G00284 [chloroplast] + 0.00411388 prot_G00503 [chloroplast] + 0.00354605 prot_G00579 [chloroplast] + 0.00334461 prot_G00816 [chloroplast] + 0.00747528 prot_G01199 [chloroplast] + 0.0106338 prot_G01365 [chloroplast] + 0.0033811 prot_G01636 [chloroplast] + 0.0170967 prot_G01717 [chloroplast] + 0.0118793 prot_G01761 [chloroplast] + 0.014829 prot_G01779 [chloroplast] + 0.0144323 prot_P56761 [chloroplast] + 0.00342562 prot_P56779 [chloroplast] + 0.00150243 prot_P56781 [chloroplast] + 0.0025454 prot_P56782 [chloroplast] + 0.00239724 prot_P56790 [chloroplast] + 0.00163125 prot_P60129 [chloroplast] + 0.00139477 prot_P61839 [chloroplast] + 0.00161446 prot_P62095 [chloroplast] + 0.00152104 prot_P62100 [chloroplast] + 0.00138054 prot_P62109 [chloroplast] + 0.00172321 prot_P62113 [chloroplast] -> O2, oxygen [chloroplast] + 4 H+, proton [thylakoidLumen] + 2 Plastoquinol-9 [chloroplast]
   Genes: ATTanz_1_CG10430 and ATTanz_1_CG11040 and ATTanz_1_CG11150 and ATTanz_1_CG12230 and ATTanz_1_1G15490 and ATTanz_1_1G42390 and ATTanz_1_1G59910 and ATTanz_1_1G70640 and ATTanz_1_2G14190 and ATTanz_1_2G29960 and ATTanz_1_3G30260 and ATTanz_1_4G14150 and ATTanz_1_5G66040 and AtCg00070 and AtCg00080 and AtCg00220 and AtCg00270 and AtCg00300 and AtCg00550 and AtCg00560 and AtCg00570 and AtCg00580 and AtCg00690 and AtCg00700
   KEGG R09503; MetaNetX MNXR112923

1593. photosystem II, EC 1.10.3.9
   2 H2O, water [chloroplast] + 4 H+, proton [chloroplast] + 4 Photon [chloroplast] + 2 Plastoquinone-9 [chloroplast] + 0.00847227 prot_G00024 [chloroplast] + 0.00585607 prot_G00137 [chloroplast] + 0.00852701 prot_G00232 [chloroplast] + 0.0043989 prot_G00284 [chloroplast] + 0.00411388 prot_G00503 [chloroplast] + 0.00354605 prot_G00579 [chloroplast] + 0.00334461 prot_G00816 [chloroplast] + 0.00747528 prot_G01199 [chloroplast] + 0.0106338 prot_G01365 [chloroplast] + 0.0170967 prot_G01601 [chloroplast] + 0.0033811 prot_G01740 [chloroplast] + 0.0118793 prot_G01761 [chloroplast] + 0.014829 prot_G01779 [chloroplast] + 0.0144323 prot_P56761 [chloroplast] + 0.00342562 prot_P56779 [chloroplast] + 0.00150243 prot_P56781 [chloroplast] + 0.0025454 prot_P56782 [chloroplast] + 0.00239724 prot_P56790 [chloroplast] + 0.00163125 prot_P60129 [chloroplast] + 0.00139477 prot_P61839 [chloroplast] + 0.00161446 prot_P62095 [chloroplast] + 0.00152104 prot_P62100 [chloroplast] + 0.00138054 prot_P62109 [chloroplast] + 0.00172321 prot_P62113 [chloroplast] -> O2, oxygen [chloroplast] + 4 H+, proton [thylakoidLumen] + 2 Plastoquinol-9 [chloroplast]
   Genes: ATTanz_1_CG10430 and ATTanz_1_CG11030 and ATTanz_1_CG11160 and ATTanz_1_CG12230 and ATTanz_1_1G15490 and ATTanz_1_1G42390 and ATTanz_1_1G59910 and ATTanz_1_1G70640 and ATTanz_1_2G14190 and ATTanz_1_2G29960 and ATTanz_1_3G30260 and ATTanz_1_4G14150 and ATTanz_1_5G66040 and AtCg00070 and AtCg00080 and AtCg00220 and AtCg00270 and AtCg00300 and AtCg00550 and AtCg00560 and AtCg00570 and AtCg00580 and AtCg00690 and AtCg00700
   KEGG R09503; MetaNetX MNXR112923

1594. photosystem II, EC 1.10.3.9
   2 H2O, water [chloroplast] + 4 H+, proton [chloroplast] + 4 Photon [chloroplast] + 2 Plastoquinone-9 [chloroplast] + 0.00847227 prot_G00024 [chloroplast] + 0.00585607 prot_G00137 [chloroplast] + 0.00852701 prot_G00232 [chloroplast] + 0.0043989 prot_G00284 [chloroplast] + 0.00411388 prot_G00503 [chloroplast] + 0.00354605 prot_G00579 [chloroplast] + 0.00334461 prot_G00816 [chloroplast] + 0.00747528 prot_G01199 [chloroplast] + 0.0106338 prot_G01365 [chloroplast] + 0.0033811 prot_G01568 [chloroplast] + 0.0170967 prot_G01673 [chloroplast] + 0.0118793 prot_G01761 [chloroplast] + 0.014829 prot_G01779 [chloroplast] + 0.0144323 prot_P56761 [chloroplast] + 0.00342562 prot_P56779 [chloroplast] + 0.00150243 prot_P56781 [chloroplast] + 0.0025454 prot_P56782 [chloroplast] + 0.00239724 prot_P56790 [chloroplast] + 0.00163125 prot_P60129 [chloroplast] + 0.00139477 prot_P61839 [chloroplast] + 0.00161446 prot_P62095 [chloroplast] + 0.00152104 prot_P62100 [chloroplast] + 0.00138054 prot_P62109 [chloroplast] + 0.00172321 prot_P62113 [chloroplast] -> O2, oxygen [chloroplast] + 4 H+, proton [thylakoidLumen] + 2 Plastoquinol-9 [chloroplast]
   Genes: ATTanz_1_CG10430 and ATTanz_1_CG10940 and ATTanz_1_CG11250 and ATTanz_1_CG12230 and ATTanz_1_1G15490 and ATTanz_1_1G42390 and ATTanz_1_1G59910 and ATTanz_1_1G70640 and ATTanz_1_2G14190 and ATTanz_1_2G29960 and ATTanz_1_3G30260 and ATTanz_1_4G14150 and ATTanz_1_5G66040 and AtCg00070 and AtCg00080 and AtCg00220 and AtCg00270 and AtCg00300 and AtCg00550 and AtCg00560 and AtCg00570 and AtCg00580 and AtCg00690 and AtCg00700
   KEGG R09503; MetaNetX MNXR112923

1595. photosystem II, EC 1.10.3.9
   2 H2O, water [chloroplast] + 4 H+, proton [chloroplast] + 4 Photon [chloroplast] + 2 Plastoquinone-9 [chloroplast] + 0.00847227 prot_G00024 [chloroplast] + 0.00585607 prot_G00137 [chloroplast] + 0.00852701 prot_G00232 [chloroplast] + 0.0043989 prot_G00284 [chloroplast] + 0.00411388 prot_G00503 [chloroplast] + 0.00354605 prot_G00579 [chloroplast] + 0.00334461 prot_G00816 [chloroplast] + 0.00747528 prot_G01199 [chloroplast] + 0.0106338 prot_G01365 [chloroplast] + 0.0170967 prot_G01639 [chloroplast] + 0.0033811 prot_G01664 [chloroplast] + 0.0118793 prot_G01761 [chloroplast] + 0.014829 prot_G01779 [chloroplast] + 0.0144323 prot_P56761 [chloroplast] + 0.00342562 prot_P56779 [chloroplast] + 0.00150243 prot_P56781 [chloroplast] + 0.0025454 prot_P56782 [chloroplast] + 0.00239724 prot_P56790 [chloroplast] + 0.00163125 prot_P60129 [chloroplast] + 0.00139477 prot_P61839 [chloroplast] + 0.00161446 prot_P62095 [chloroplast] + 0.00152104 prot_P62100 [chloroplast] + 0.00138054 prot_P62109 [chloroplast] + 0.00172321 prot_P62113 [chloroplast] -> O2, oxygen [chloroplast] + 4 H+, proton [thylakoidLumen] + 2 Plastoquinol-9 [chloroplast]
   Genes: ATTanz_1_CG10430 and ATTanz_1_CG10930 and ATTanz_1_CG11260 and ATTanz_1_CG12230 and ATTanz_1_1G15490 and ATTanz_1_1G42390 and ATTanz_1_1G59910 and ATTanz_1_1G70640 and ATTanz_1_2G14190 and ATTanz_1_2G29960 and ATTanz_1_3G30260 and ATTanz_1_4G14150 and ATTanz_1_5G66040 and AtCg00070 and AtCg00080 and AtCg00220 and AtCg00270 and AtCg00300 and AtCg00550 and AtCg00560 and AtCg00570 and AtCg00580 and AtCg00690 and AtCg00700
   KEGG R09503; MetaNetX MNXR112923

1596. photosystem II, EC 1.10.3.9
   2 H2O, water [chloroplast] + 4 H+, proton [chloroplast] + 4 Photon [chloroplast] + 2 Plastoquinone-9 [chloroplast] + 0.00847227 prot_G00024 [chloroplast] + 0.00585607 prot_G00137 [chloroplast] + 0.00852701 prot_G00232 [chloroplast] + 0.0043989 prot_G00284 [chloroplast] + 0.00411388 prot_G00503 [chloroplast] + 0.00354605 prot_G00579 [chloroplast] + 0.00334461 prot_G00816 [chloroplast] + 0.00747528 prot_G01199 [chloroplast] + 0.0106338 prot_G01365 [chloroplast] + 0.0162694 prot_G01576 [chloroplast] + 0.0033811 prot_G01722 [chloroplast] + 0.0118793 prot_G01761 [chloroplast] + 0.014829 prot_G01779 [chloroplast] + 0.0144323 prot_P56761 [chloroplast] + 0.00342562 prot_P56779 [chloroplast] + 0.00150243 prot_P56781 [chloroplast] + 0.0025454 prot_P56782 [chloroplast] + 0.00239724 prot_P56790 [chloroplast] + 0.00163125 prot_P60129 [chloroplast] + 0.00139477 prot_P61839 [chloroplast] + 0.00161446 prot_P62095 [chloroplast] + 0.00152104 prot_P62100 [chloroplast] + 0.00138054 prot_P62109 [chloroplast] + 0.00172321 prot_P62113 [chloroplast] -> O2, oxygen [chloroplast] + 4 H+, proton [thylakoidLumen] + 2 Plastoquinol-9 [chloroplast]
   Genes: ATTanz_1_CG10430 and ATTanz_1_CG10730 and ATTanz_1_CG11460 and ATTanz_1_CG12230 and ATTanz_1_1G15490 and ATTanz_1_1G42390 and ATTanz_1_1G59910 and ATTanz_1_1G70640 and ATTanz_1_2G14190 and ATTanz_1_2G29960 and ATTanz_1_3G30260 and ATTanz_1_4G14150 and ATTanz_1_5G66040 and AtCg00070 and AtCg00080 and AtCg00220 and AtCg00270 and AtCg00300 and AtCg00550 and AtCg00560 and AtCg00570 and AtCg00580 and AtCg00690 and AtCg00700
   KEGG R09503; MetaNetX MNXR112923

1597. photosystem II, EC 1.10.3.9
   2 H2O, water [chloroplast] + 4 H+, proton [chloroplast] + 4 Photon [chloroplast] + 2 Plastoquinone-9 [chloroplast] + 0.00847227 prot_G00024 [chloroplast] + 0.00585607 prot_G00137 [chloroplast] + 0.00852701 prot_G00232 [chloroplast] + 0.0043989 prot_G00284 [chloroplast] + 0.00411388 prot_G00503 [chloroplast] + 0.00354605 prot_G00579 [chloroplast] + 0.00334461 prot_G00816 [chloroplast] + 0.00747528 prot_G01199 [chloroplast] + 0.0106338 prot_G01365 [chloroplast] + 0.0170967 prot_G01601 [chloroplast] + 0.0033811 prot_G01636 [chloroplast] + 0.0266649 prot_G01698 [chloroplast] + 0.0118793 prot_G01761 [chloroplast] + 0.0144323 prot_P56761 [chloroplast] + 0.00342562 prot_P56779 [chloroplast] + 0.00150243 prot_P56781 [chloroplast] + 0.0025454 prot_P56782 [chloroplast] + 0.00239724 prot_P56790 [chloroplast] + 0.00163125 prot_P60129 [chloroplast] + 0.00139477 prot_P61839 [chloroplast] + 0.00161446 prot_P62095 [chloroplast] + 0.00152104 prot_P62100 [chloroplast] + 0.00138054 prot_P62109 [chloroplast] + 0.00172321 prot_P62113 [chloroplast] -> O2, oxygen [chloroplast] + 4 H+, proton [thylakoidLumen] + 2 Plastoquinol-9 [chloroplast]
   Genes: ATTanz_1_CG10540 and ATTanz_1_CG11030 and ATTanz_1_CG11040 and ATTanz_1_CG12230 and ATTanz_1_1G15490 and ATTanz_1_1G42390 and ATTanz_1_1G59910 and ATTanz_1_1G70640 and ATTanz_1_2G14190 and ATTanz_1_2G29960 and ATTanz_1_3G30260 and ATTanz_1_4G14150 and ATTanz_1_5G66040 and AtCg00070 and AtCg00080 and AtCg00220 and AtCg00270 and AtCg00300 and AtCg00550 and AtCg00560 and AtCg00570 and AtCg00580 and AtCg00690 and AtCg00700
   KEGG R09503; MetaNetX MNXR112923

1598. photosystem II, EC 1.10.3.9
   2 H2O, water [chloroplast] + 4 H+, proton [chloroplast] + 4 Photon [chloroplast] + 2 Plastoquinone-9 [chloroplast] + 0.00847227 prot_G00024 [chloroplast] + 0.00585607 prot_G00137 [chloroplast] + 0.00852701 prot_G00232 [chloroplast] + 0.0043989 prot_G00284 [chloroplast] + 0.00411388 prot_G00503 [chloroplast] + 0.00354605 prot_G00579 [chloroplast] + 0.00334461 prot_G00816 [chloroplast] + 0.00747528 prot_G01199 [chloroplast] + 0.0106338 prot_G01365 [chloroplast] + 0.0033811 prot_G01568 [chloroplast] + 0.0266649 prot_G01619 [chloroplast] + 0.0170967 prot_G01717 [chloroplast] + 0.0118793 prot_G01761 [chloroplast] + 0.0144323 prot_P56761 [chloroplast] + 0.00342562 prot_P56779 [chloroplast] + 0.00150243 prot_P56781 [chloroplast] + 0.0025454 prot_P56782 [chloroplast] + 0.00239724 prot_P56790 [chloroplast] + 0.00163125 prot_P60129 [chloroplast] + 0.00139477 prot_P61839 [chloroplast] + 0.00161446 prot_P62095 [chloroplast] + 0.00152104 prot_P62100 [chloroplast] + 0.00138054 prot_P62109 [chloroplast] + 0.00172321 prot_P62113 [chloroplast] -> O2, oxygen [chloroplast] + 4 H+, proton [thylakoidLumen] + 2 Plastoquinol-9 [chloroplast]
   Genes: ATTanz_1_CG10500 and ATTanz_1_CG10940 and ATTanz_1_CG11150 and ATTanz_1_CG12230 and ATTanz_1_1G15490 and ATTanz_1_1G42390 and ATTanz_1_1G59910 and ATTanz_1_1G70640 and ATTanz_1_2G14190 and ATTanz_1_2G29960 and ATTanz_1_3G30260 and ATTanz_1_4G14150 and ATTanz_1_5G66040 and AtCg00070 and AtCg00080 and AtCg00220 and AtCg00270 and AtCg00300 and AtCg00550 and AtCg00560 and AtCg00570 and AtCg00580 and AtCg00690 and AtCg00700
   KEGG R09503; MetaNetX MNXR112923

1599. photosystem II, EC 1.10.3.9
   2 H2O, water [chloroplast] + 4 H+, proton [chloroplast] + 4 Photon [chloroplast] + 2 Plastoquinone-9 [chloroplast] + 0.00847227 prot_G00024 [chloroplast] + 0.00585607 prot_G00137 [chloroplast] + 0.00852701 prot_G00232 [chloroplast] + 0.0043989 prot_G00284 [chloroplast] + 0.00411388 prot_G00503 [chloroplast] + 0.00354605 prot_G00579 [chloroplast] + 0.00334461 prot_G00816 [chloroplast] + 0.00747528 prot_G01199 [chloroplast] + 0.0106338 prot_G01365 [chloroplast] + 0.0266649 prot_G01619 [chloroplast] + 0.0170967 prot_G01639 [chloroplast] + 0.0033811 prot_G01740 [chloroplast] + 0.0118793 prot_G01761 [chloroplast] + 0.0144323 prot_P56761 [chloroplast] + 0.00342562 prot_P56779 [chloroplast] + 0.00150243 prot_P56781 [chloroplast] + 0.0025454 prot_P56782 [chloroplast] + 0.00239724 prot_P56790 [chloroplast] + 0.00163125 prot_P60129 [chloroplast] + 0.00139477 prot_P61839 [chloroplast] + 0.00161446 prot_P62095 [chloroplast] + 0.00152104 prot_P62100 [chloroplast] + 0.00138054 prot_P62109 [chloroplast] + 0.00172321 prot_P62113 [chloroplast] -> O2, oxygen [chloroplast] + 4 H+, proton [thylakoidLumen] + 2 Plastoquinol-9 [chloroplast]
   Genes: ATTanz_1_CG10500 and ATTanz_1_CG10930 and ATTanz_1_CG11160 and ATTanz_1_CG12230 and ATTanz_1_1G15490 and ATTanz_1_1G42390 and ATTanz_1_1G59910 and ATTanz_1_1G70640 and ATTanz_1_2G14190 and ATTanz_1_2G29960 and ATTanz_1_3G30260 and ATTanz_1_4G14150 and ATTanz_1_5G66040 and AtCg00070 and AtCg00080 and AtCg00220 and AtCg00270 and AtCg00300 and AtCg00550 and AtCg00560 and AtCg00570 and AtCg00580 and AtCg00690 and AtCg00700
   KEGG R09503; MetaNetX MNXR112923

1600. photosystem II, EC 1.10.3.9
   2 H2O, water [chloroplast] + 4 H+, proton [chloroplast] + 4 Photon [chloroplast] + 2 Plastoquinone-9 [chloroplast] + 0.00847227 prot_G00024 [chloroplast] + 0.00585607 prot_G00137 [chloroplast] + 0.00852701 prot_G00232 [chloroplast] + 0.0043989 prot_G00284 [chloroplast] + 0.00411388 prot_G00503 [chloroplast] + 0.00354605 prot_G00579 [chloroplast] + 0.00334461 prot_G00816 [chloroplast] + 0.00747528 prot_G01199 [chloroplast] + 0.0106338 prot_G01365 [chloroplast] + 0.0162694 prot_G01576 [chloroplast] + 0.0266649 prot_G01619 [chloroplast] + 0.0118793 prot_G01761 [chloroplast] + 0.0033811 prot_G01765 [chloroplast] + 0.0144323 prot_P56761 [chloroplast] + 0.00342562 prot_P56779 [chloroplast] + 0.00150243 prot_P56781 [chloroplast] + 0.0025454 prot_P56782 [chloroplast] + 0.00239724 prot_P56790 [chloroplast] + 0.00163125 prot_P60129 [chloroplast] + 0.00139477 prot_P61839 [chloroplast] + 0.00161446 prot_P62095 [chloroplast] + 0.00152104 prot_P62100 [chloroplast] + 0.00138054 prot_P62109 [chloroplast] + 0.00172321 prot_P62113 [chloroplast] -> O2, oxygen [chloroplast] + 4 H+, proton [thylakoidLumen] + 2 Plastoquinol-9 [chloroplast]
   Genes: ATTanz_1_CG10500 and ATTanz_1_CG10730 and ATTanz_1_CG11360 and ATTanz_1_CG12230 and ATTanz_1_1G15490 and ATTanz_1_1G42390 and ATTanz_1_1G59910 and ATTanz_1_1G70640 and ATTanz_1_2G14190 and ATTanz_1_2G29960 and ATTanz_1_3G30260 and ATTanz_1_4G14150 and ATTanz_1_5G66040 and AtCg00070 and AtCg00080 and AtCg00220 and AtCg00270 and AtCg00300 and AtCg00550 and AtCg00560 and AtCg00570 and AtCg00580 and AtCg00690 and AtCg00700
   KEGG R09503; MetaNetX MNXR112923

1601. photosystem II, EC 1.10.3.9
   2 H2O, water [chloroplast] + 4 H+, proton [chloroplast] + 4 Photon [chloroplast] + 2 Plastoquinone-9 [chloroplast] + 0.00847227 prot_G00024 [chloroplast] + 0.00585607 prot_G00137 [chloroplast] + 0.00852701 prot_G00232 [chloroplast] + 0.0043989 prot_G00284 [chloroplast] + 0.00411388 prot_G00503 [chloroplast] + 0.00354605 prot_G00579 [chloroplast] + 0.00334461 prot_G00816 [chloroplast] + 0.00747528 prot_G01199 [chloroplast] + 0.0106338 prot_G01365 [chloroplast] + 0.0162694 prot_G01576 [chloroplast] + 0.0033811 prot_G01664 [chloroplast] + 0.0266649 prot_G01696 [chloroplast] + 0.0118793 prot_G01761 [chloroplast] + 0.0144323 prot_P56761 [chloroplast] + 0.00342562 prot_P56779 [chloroplast] + 0.00150243 prot_P56781 [chloroplast] + 0.0025454 prot_P56782 [chloroplast] + 0.00239724 prot_P56790 [chloroplast] + 0.00163125 prot_P60129 [chloroplast] + 0.00139477 prot_P61839 [chloroplast] + 0.00161446 prot_P62095 [chloroplast] + 0.00152104 prot_P62100 [chloroplast] + 0.00138054 prot_P62109 [chloroplast] + 0.00172321 prot_P62113 [chloroplast] -> O2, oxygen [chloroplast] + 4 H+, proton [thylakoidLumen] + 2 Plastoquinol-9 [chloroplast]
   Genes: ATTanz_1_CG10590 and ATTanz_1_CG10730 and ATTanz_1_CG11260 and ATTanz_1_CG12230 and ATTanz_1_1G15490 and ATTanz_1_1G42390 and ATTanz_1_1G59910 and ATTanz_1_1G70640 and ATTanz_1_2G14190 and ATTanz_1_2G29960 and ATTanz_1_3G30260 and ATTanz_1_4G14150 and ATTanz_1_5G66040 and AtCg00070 and AtCg00080 and AtCg00220 and AtCg00270 and AtCg00300 and AtCg00550 and AtCg00560 and AtCg00570 and AtCg00580 and AtCg00690 and AtCg00700
   KEGG R09503; MetaNetX MNXR112923

1602. photosystem II, EC 1.10.3.9
   2 H2O, water [chloroplast] + 4 H+, proton [chloroplast] + 4 Photon [chloroplast] + 2 Plastoquinone-9 [chloroplast] + 0.00847227 prot_G00024 [chloroplast] + 0.00585607 prot_G00137 [chloroplast] + 0.00852701 prot_G00232 [chloroplast] + 0.0043989 prot_G00284 [chloroplast] + 0.00411388 prot_G00503 [chloroplast] + 0.00354605 prot_G00579 [chloroplast] + 0.00334461 prot_G00816 [chloroplast] + 0.00721216 prot_G01079 [chloroplast] + 0.0106338 prot_G01365 [chloroplast] + 0.0033811 prot_G01568 [chloroplast] + 0.0170967 prot_G01673 [chloroplast] + 0.0266649 prot_G01698 [chloroplast] + 0.0118793 prot_G01761 [chloroplast] + 0.0144323 prot_P56761 [chloroplast] + 0.00342562 prot_P56779 [chloroplast] + 0.00150243 prot_P56781 [chloroplast] + 0.0025454 prot_P56782 [chloroplast] + 0.00239724 prot_P56790 [chloroplast] + 0.00163125 prot_P60129 [chloroplast] + 0.00139477 prot_P61839 [chloroplast] + 0.00161446 prot_P62095 [chloroplast] + 0.00152104 prot_P62100 [chloroplast] + 0.00138054 prot_P62109 [chloroplast] + 0.00172321 prot_P62113 [chloroplast] -> O2, oxygen [chloroplast] + 4 H+, proton [thylakoidLumen] + 2 Plastoquinol-9 [chloroplast]
   Genes: ATTanz_1_CG10540 and ATTanz_1_CG10940 and ATTanz_1_CG11250 and ATTanz_1_CG12230 and ATTanz_1_1G15490 and ATTanz_1_1G42390 and ATTanz_1_1G59910 and ATTanz_1_1G70640 and ATTanz_1_2G14190 and ATTanz_1_2G29960 and ATTanz_1_3G30260 and ATTanz_1_4G28350 and ATTanz_1_5G66040 and AtCg00070 and AtCg00080 and AtCg00220 and AtCg00270 and AtCg00300 and AtCg00550 and AtCg00560 and AtCg00570 and AtCg00580 and AtCg00690 and AtCg00700
   KEGG R09503; MetaNetX MNXR112923

1603. photosystem II, EC 1.10.3.9
   2 H2O, water [chloroplast] + 4 H+, proton [chloroplast] + 4 Photon [chloroplast] + 2 Plastoquinone-9 [chloroplast] + 0.00847227 prot_G00024 [chloroplast] + 0.00585607 prot_G00137 [chloroplast] + 0.00852701 prot_G00232 [chloroplast] + 0.0043989 prot_G00284 [chloroplast] + 0.00411388 prot_G00503 [chloroplast] + 0.00354605 prot_G00579 [chloroplast] + 0.00334461 prot_G00816 [chloroplast] + 0.00747528 prot_G01199 [chloroplast] + 0.0106338 prot_G01365 [chloroplast] + 0.0170967 prot_G01601 [chloroplast] + 0.0266649 prot_G01619 [chloroplast] + 0.0033811 prot_G01636 [chloroplast] + 0.0118793 prot_G01761 [chloroplast] + 0.0144323 prot_P56761 [chloroplast] + 0.00342562 prot_P56779 [chloroplast] + 0.00150243 prot_P56781 [chloroplast] + 0.0025454 prot_P56782 [chloroplast] + 0.00239724 prot_P56790 [chloroplast] + 0.00163125 prot_P60129 [chloroplast] + 0.00139477 prot_P61839 [chloroplast] + 0.00161446 prot_P62095 [chloroplast] + 0.00152104 prot_P62100 [chloroplast] + 0.00138054 prot_P62109 [chloroplast] + 0.00172321 prot_P62113 [chloroplast] -> O2, oxygen [chloroplast] + 4 H+, proton [thylakoidLumen] + 2 Plastoquinol-9 [chloroplast]
   Genes: ATTanz_1_CG10500 and ATTanz_1_CG11030 and ATTanz_1_CG11040 and ATTanz_1_CG12230 and ATTanz_1_1G15490 and ATTanz_1_1G42390 and ATTanz_1_1G59910 and ATTanz_1_1G70640 and ATTanz_1_2G14190 and ATTanz_1_2G29960 and ATTanz_1_3G30260 and ATTanz_1_4G14150 and ATTanz_1_5G66040 and AtCg00070 and AtCg00080 and AtCg00220 and AtCg00270 and AtCg00300 and AtCg00550 and AtCg00560 and AtCg00570 and AtCg00580 and AtCg00690 and AtCg00700
   KEGG R09503; MetaNetX MNXR112923

1604. photosystem II, EC 1.10.3.9
   2 H2O, water [chloroplast] + 4 H+, proton [chloroplast] + 4 Photon [chloroplast] + 2 Plastoquinone-9 [chloroplast] + 0.00847227 prot_G00024 [chloroplast] + 0.00585607 prot_G00137 [chloroplast] + 0.00852701 prot_G00232 [chloroplast] + 0.0043989 prot_G00284 [chloroplast] + 0.00411388 prot_G00503 [chloroplast] + 0.00354605 prot_G00579 [chloroplast] + 0.00334461 prot_G00816 [chloroplast] + 0.00747528 prot_G01199 [chloroplast] + 0.0106338 prot_G01365 [chloroplast] + 0.0033811 prot_G01568 [chloroplast] + 0.0170967 prot_G01601 [chloroplast] + 0.0266649 prot_G01696 [chloroplast] + 0.0118793 prot_G01761 [chloroplast] + 0.0144323 prot_P56761 [chloroplast] + 0.00342562 prot_P56779 [chloroplast] + 0.00150243 prot_P56781 [chloroplast] + 0.0025454 prot_P56782 [chloroplast] + 0.00239724 prot_P56790 [chloroplast] + 0.00163125 prot_P60129 [chloroplast] + 0.00139477 prot_P61839 [chloroplast] + 0.00161446 prot_P62095 [chloroplast] + 0.00152104 prot_P62100 [chloroplast] + 0.00138054 prot_P62109 [chloroplast] + 0.00172321 prot_P62113 [chloroplast] -> O2, oxygen [chloroplast] + 4 H+, proton [thylakoidLumen] + 2 Plastoquinol-9 [chloroplast]
   Genes: ATTanz_1_CG10590 and ATTanz_1_CG10940 and ATTanz_1_CG11030 and ATTanz_1_CG12230 and ATTanz_1_1G15490 and ATTanz_1_1G42390 and ATTanz_1_1G59910 and ATTanz_1_1G70640 and ATTanz_1_2G14190 and ATTanz_1_2G29960 and ATTanz_1_3G30260 and ATTanz_1_4G14150 and ATTanz_1_5G66040 and AtCg00070 and AtCg00080 and AtCg00220 and AtCg00270 and AtCg00300 and AtCg00550 and AtCg00560 and AtCg00570 and AtCg00580 and AtCg00690 and AtCg00700
   KEGG R09503; MetaNetX MNXR112923

Subsystem: Lightreactions